One subsystem of 28080.85 (emmamglass/Bacterial_Pathogens_GENRE_Database), a genome-scale metabolic model of Campylobacter upsaliensis: 6 reactions and 10 genes.
The model file names no subsystems; reactions are grouped by the subsystem or pathway that their identifiers have in BiGG, VMH, KEGG or MetaCyc, so a group may be only a fragment of its pathway.
The model names genes by KEGG entries, such as cux:CUP3940_0220. These are probably homologs, not this organism's own genes.

1. ATP:carbamate phosphotransferase, EC 2.7.2.2
   Carbamate + ATP <=> ADP + Carbamoylphosphate  (cytosol)
   Genes: cux:CUP3940_0220 or haxi:HAALTHF_04080n or cux:CUP3940_0137

2. ethylnitronate:oxygen 2-oxidoreductase (nitrite-forming), EC 1.13.12.16
   Ethylnitronate + O2 + FMNH2 + H+ <=> FMN + Acetaldehyde + Nitrite + H2O  (cytosol)
   Genes: cux:CUP3940_1178

3. nitrite:acceptor oxidoreductase, EC 1.7.99.4
   H2O + Nitrite + A <=> Nitrate + AH2  (cytosol)
   Genes: cux:CUP3940_0827 or cux:CUP3940_0830

4. ammonia:ferricytochrome-c oxidoreductase, EC 1.7.2.2
   2 H2O + NH3 + 6 Cytochrome c3+ <=> 7 H+ + Nitrite + 6 Cytochrome c2+  (cytosol)
   Genes: cux:CUP3940_1060 or cux:CUP3940_1059

5. reduced ferredoxin:dinitrogen oxidoreductase (ATP-hydrolysing), EC 1.18.6.1
   N2 + 16 H2O + 16 ATP + 8 Reducedferredoxin <=> 16 ADP + 16 Phosphate + 2 NH3 + 6 H+ + 8 Oxidizedferredoxin + H2  (cytosol)
   Genes: mae:Maeo_0506

6. Nitrile aminohydrolase, EC 3.5.5.1, 3.5.5.2, 3.5.5.5
   R-CN + 2 H2O <=> NH3 + Carboxylic acid  (cytosol)
   Genes: cux:CUP3940_0438

Subsystem: Nitrogen metabolism